Exchange/demand reaction in Escherichia coli O10K5LH4 str ATCC 23506
Subsystem of AGORA2 Escherichia coli O10K5LH4 str ATCC 23506, a genome-scale metabolic model of Escherichia coli O10K5LH4 str ATCC 23506, version 2.01. It holds 583 reactions and 111 genes.

1. Demand for ATP, Cytosolic
   ATP + H2O → ADP + H+ + phosphate  (cytosol)

2. DNA replication
   → DNA replication  (cytosol)
   Genes: unknown gene and ECK5_RS09050 and ECK5_RS09810 and ECK5_RS21885 and unknown genes and (WP_001702428.1 or ECK5_RS16180) and unknown gene and ECK5_RS19340 and (WP_000059111.1 or ECK5_RS01330) and ECK5_RS17760 and ECK5_RS18900 and ECK5_RS17005 and unknown gene and (ECK5_RS01345 or WP_000072067.1) and unknown gene and ECK5_RS00830 and (ECK5_RS05050 or ECK5_RS10090) and ECK5_RS04215 and ECK5_RS01335 and ECK5_RS09850 and (ECK5_RS09655 or WP_000918827.1)

3. Protein biosynthesis
   → Protein biosynthesis  (cytosol)
   Genes: ECK5_RS01660 and ECK5_RS02600 and ECK5_RS21570 and ECK5_RS18920 and ECK5_RS23575 and ECK5_RS14060 and ECK5_RS14105 and ECK5_RS13170 and ECK5_RS12465 and ECK5_RS14150 and ECK5_RS14125 and ECK5_RS14155 and ECK5_RS22845 and ECK5_RS03675 and ECK5_RS14095 and ECK5_RS07185 and ECK5_RS10565 and ECK5_RS08145 and ECK5_RS14130 and (ECK5_RS04435 or ECK5_RS14165) and ECK5_RS14065 and ECK5_RS10555 and ECK5_RS12360 and ECK5_RS01665 and ECK5_RS14075 and ECK5_RS14085 and ECK5_RS09660 and ECK5_RS12145 and ECK5_RS12365 and ECK5_RS16940 and ECK5_RS14110 and ECK5_RS14115 and ECK5_RS14120 and ECK5_RS14090 and ECK5_RS14140 and unknown gene and ECK5_RS14180 and ECK5_RS14145 and ECK5_RS07930 and ECK5_RS14170 and ECK5_RS18825 and (ECK5_RS11555 or ECK5_RS04695) and ECK5_RS14100 and ECK5_RS24175 and ECK5_RS10550 and ECK5_RS14175 and ECK5_RS14135 and ECK5_RS13165 and ECK5_RS15065 and ECK5_RS14080 and ECK5_RS14070 and ECK5_RS10545 and ECK5_RS07935 and ECK5_RS21520 and unknown gene and ECK5_RS01325 and ECK5_RS02415 and ECK5_RS18515 and ECK5_RS10560 and (ECK5_RS04220 or ECK5_RS04430) and ECK5_RS00820 and unknown gene and ECK5_RS24920 and ECK5_RS03350 and ECK5_RS15070 and ECK5_RS22850 and ECK5_RS03690 and ECK5_RS13175 and ECK5_RS14190 and ECK5_RS10950 and ECK5_RS12140 and unknown gene and ECK5_RS13450 and ECK5_RS14485 and ECK5_RS22840 and (WP_000004473.1 or ECK5_RS14220) and ECK5_RS15615

4. RNA transcription
   → RNA transcription  (cytosol)
   Genes: ECK5_RS22860 and unknown genes and ECK5_RS14745 and unknown gene and ECK5_RS22855 and (WP_000437371.1 or ECK5_RS09650) and ECK5_RS03685 and ECK5_RS14185 and ECK5_RS16655 and ECK5_RS09705 and (WP_001031057.1 or ECK5_RS12445) and (ECK5_RS25825 or WP_000239730.1)

Boundary reactions, cytosol, leaves the system: 4-Hydroxy-benzyl alcohol; 5-deoxyribose; 5-Methylthio-D-ribose; S-Adenosyl-4-methylthio-2-oxobutanoate; glycolaldehyde; Hydroquinone; Sodium; Biotin; 5-Deoxyadenosine; glycine betaine; KDO(2)-lipid IV(A) with laurate; [ThiS protein].

Boundary reactions, cytosol, both ways: 4,5-dihydroxy-2,3-pentanedione; Produced biomass; 5,6-Dimethylbenzimidazole; Sulfur; Thiocarboxy-[ThiS protein].

Boundary reactions, extracellular space, both ways: 1,5-Diaminopentane; 1-hydroxy S-ibuprofen; 1-hydroxy S-ibuprofen-glucuronide; 1-OH-midazolam-glucuronide; 1-OH-midazolam; 2-Dehydro-3-deoxy-D-gluconate; 2-Demethylmenaquinone 8; 2-hydroxy-atorvastatin-acid / ortho-hydroxy-atorvastatin acid; 2-hydroxy-atorvastatin-acyl-glucuronide; 2-hydroxy-atorvastatin-lactone / ortho-hydroxy-atorvastatin lactone; 2-hydroxy-atorvastatin-lactone-glucuronide; 2-hydroxy-S-ibuprofen; 2-hydroxy S-ibuprofen-glucuronide; 2-Hydroxyphenylacetate; 2-Oxobutanoate; 2-Hydroxycarbamazepine; 2-Hydroxy Carbamazepine Glucuronide; 2-Hydroxymetronidazole; 2-Hydroxymetronidazole Glucuronide; L-dopa; 3-hydroxy S-ibuprofen; 3-hydroxy S-ibuprofen-glucuronide; 3-methoxy-acetaminophen; 3-Hydroxycarbamazepine; 3-Hydroxy Carbamazepine Glucuronide; 3-Hydroxydesloratadine; 3-Hydroxydesloratadine Glucuronide; 3-Hydroxy N-Desethylamiodarone (3-Hydroxy_MDEA) (M8); 3-Hydroxy N-Desethylamiodarone Glucuronide (3-Hydroxy_MDEA_Glc) (M15); 3-Hydroxymorphinan; 3-Hydroxymorphinan O-Glucuronide; 4-Aminobutanoate; 4-Aminobenzoate; 4-Dehydroxytempol; 4-Dehydroxytempol 1-O-Glucuronide; 4-OH-midazolam-glucuronide; (4-hydroxyphenyl)acetaldehyde; 4-Hydroxydiclofenac; 4-Hydroxydiclofenac Glucuronide; 4-Hydroxybenzyl Ketoprofen; 4-Hydroxybenzyl Ketoprofen Glucuronide; 4-Hydroxy Levamisole (M1); 4-Hydroxy Levamisole Glucuronide; 4-Hydroxymethamphetamine; 4-Hydroxymethamphetamine Glucuronide; 4-Hydroxypropanolol; 4-Hydroxypropranolol Glucuronide; 4-Hydroxytriazolam; 4-Hydroxy Triazolam Glucuronide; 4-Hydroxyvoriconazole; 4-Hydroxyvoriconazole Glucuronide; 4-OH-midazolam; 5-Aminosalicylic Acid (Mesalamine); 5-Fluorouracil; 5-Methyltetrahydrofolate; 5-Hydroxy-Sulfapyridine; 5-Hydroxy-Sulfapyridine-O-Glucuronide; 5-hydroxy-fluvastatin; 5-hydroxy-fluvastatin-glucuronide; 6-beta-OH-gliclazide; 6-beta-OH-gliclazide-glucuronide; 6-hydroxy-fluvastatin; 6-hydroxy-fluvastatin-glucuronide; 7-Aminoclonazepam; 7-beta-OH-gliclazide; 7-beta-OH-gliclazide-glucuronide; 7-Dehydrochenodeoxycholate; 3alpha,12alpha-Dihydroxy-7-oxo-5beta-cholanate; 7-hydroxy-Efavirenz; 7-hydroxy-Efavirenz Glucuronide; 8,14-Dihydroxyefavirenz; 8,14-Dihydroxyefavirenz Glucuronide; 8-hydroxy-Efavirenz; 8-hydroxy-Efavirenz Glucuronide; chenodeoxycholate; L-cysteate(1-); N-Hydroxylated Phenacetin; N-Hydroxylated Phenacetin Glucuronide; R-6-Hydroxywarfarin; R-6-Hydroxywarfarin Glucuronate; R-7-Hydroxywarfarin; R-7-Hydroxy Warfarin Glucuronate; R-8-Hydroxywarfarin; R-8-Hydroxywarfarin Glucuronate; S-4-Hydroxywarfarin; S-4-Hydroxywarfarin Glucuronate; S-6-Hydroxywarfarin; S-6-Hydroxywarfarin Glucuronate; Acetate; N-Acetyl-5-Aminosalicylic Acid; Acetyl 4-Aminobenzoylglycine; Acetyl 4-Aminobenzoylglycine Glucuronide; Acetoacetate; Acetaldehyde; N-acetyl-D-glucosamine; N-Acetylisoniazid; acetaminophen/ paracetamol; Acetaminophen Glucuronide; Acetaminophen glucuronide; Adenosine; Adenosylcobalamin; 2-Oxoglutarate; D-alanine; L-alanine; L-alanyl-L-aspartate; L-alanyl-L-glutamine; L-alanyl-L-glutamate; L-alanylglycine; L-alanyl-L-histidine; L-alanyl-L-leucine; L-alanyl-L-threonine; Allantoin; 4-Hydroxyalprazolam; 4-Hydroxyalprazolam Glucuronide; Alpha-Hydroxyalprazolam; Alpha-Hydroxyalprazolam Glucuronide; Desmethylalfentanil (AM14); Desmethylalfentanil Glucuronide (AM14 Glucuronide); AM1c (cyclosporine); AM1c-glucuronide (cyclosporine); N-(4-Hydroxyphenyl)Propanamide (AM5); N-(4-Hydroxyphenyl)Propanamide Glucuronide (AM5 Glucuronide); Desmethylnoralfentanil (AM6); Desmethylnoralfentanil Glucuronide (AM6 Glucuronide); Amiodarone; Carboxylamiodarone (M12); Carboxylamiodarone Glucuronide (M19); Amiodarone Glucuronide (M16); 4-Aminobenzoylglycine; 4-Aminobenzoylglycine Glucuronide; Oxidation Product Of M3 M6; Amantadine M6 Glucuronide; 7-Amino Nitrozepam; L-arabinose; Arbutin; L-arginine; L-asparagine; arsenite; arsenate; L-aspartate; atorvastatin-acid; atorvastatin-acyl-glucuronide / G2; atorvastatin-ether-glucuronide -G1; atorvastatin-lactone; atorvastatin-lactone-ether-glucuronide / G3; (Bis-(P-Hydroxyphenyl)-Pyridyl-2-Methane; Bis-(P-Hydroxy-Phenyl)-Pyridyl-2-Methane Glucuronide; BILR 355; BILR M10; BILR M12.

Boundary reactions, extracellular space, both ways: BILR M14; BILR M15; BILR M16; BILR M7; Bosentan; Bosentan Glucuronide; Biotin; Butyrate; butanesulfonate; benzoate; Benzoic Acid Glucuronide; Benzamide; calcium(2+); S-carboxy ibuprofen; S-carboxy ibuprofen glucuronide; Cob(I)alamin; Cob(II)alamin; Carbamazepine; Carbamazepine Glucuronide; Cadmium; CD6168; CD6168 Glucuronide; L-cysteinylglycine; Chloramphenicol; Chloramphenicol 3-Glucuronide; Choline; Cholate; Citrate; Chloride; Celecoxib; Carboxycelecoxib; Carboxycelecoxib Glucuronide; Celecoxib Glucuronide; Clopidogrel Carboxylic Acid; Clopidogrel Acyl-Beta-D-Glucuronide; Carbon dioxide; Co2+; L-Carnitine; cerivastatin-M1; cerivastatin-M23; cytosine; crotonobetaine; Cu2+; cerivastatin-M1-glucuronide; cerivastatin-M23-glucuronide; Cyanate; Cytidine; Clonazepam; Deaminated Amiodarone (M5); Deaminated Amiodarone Glucuronide (M14); 2-deoxyadenosine; Diclofenac; Diclofenac Acyl Glucuronide; deoxycholic acid; Deoxycytidine; Di-N-Desethylamiodarone (DDEA); Di-N-Desethylamiodarone Glucuronide Conjugate (DDEA_Glc); Desmethylastemizole; Desmethylastemozole Glucuronide; Gemcitabine; 2,2-Difluorodeoxyuridine; glycochenodeoxycholate; Deoxyguanosine; 2,3-dihydroxicinnamic acid; 3-(2,3-Dihydroxyphenyl)propanoate; Digoxin; Digoxin 16-Glucuronide; Deoxyinosine; Deleobuvir; Deleobuvir Glucuronide; Dimethylamine; Dimethyl sulfide; Dimethyl sulfoxide; 5-O-Desmethyl Donepezil; 6-O-Desmethyldonepezil; Donepezil Metabolite M11; Donepezil Metabolite M12; Donepezil Metabolite M13; Donepezil Metabolite M14; Donepezil Metabolite M9; Etravarine Dihydroxylated (M4, M5, M6); Etravarine Dihydroxylated Glucuronide; Dihydroxyvoriconazole; Dihydroxyvoriconazole Glucuronide; Dopamine; 2-deoxy-D-ribose; Deoxyuridine; Dextrorphan; Dextrorphan O-Glucuronide; Efavirenz; Efavirenz Glucuronide; Eltrombopag; Eltrombopag Glucuronide (M2); Eltrombopag M3 (Glucuronide Conjugate); Eltrombopag M4 (Glucuronide Conjugate); Estradiol c; 17beta-estradiol 3-glucosiduronic acid; Estriol c; 16-Glucuronide-estriol; Estrone cytosol; estrone 3-glucosiduronic acid; Ethanolamine; ethanesulfonate; Ethanol; Ezetimibe; Ezetimibe Glucuronide; formaldehyde; 5-Fluorocytosine; Fe2+; Fe3+; Ferrichrome; Folate; Formate; D-Fructose; D-Fructuronate; L-Fucose 1-phosphate; Fumarate; fluvastatin; fluvstatin-glucuronide; des-isopropyl-dihydro-fluvastatin-tetranor; des-isopropyl-dihydro-fluvastatin-tetranor-glucuronide; D-Glucose 6-phosphate; D-Galactose; D-Galactarate; D-Galactonate; galactitol; D-Galacturonate; D-Glucosamine; gamma-butyrobetaine; glycocholate; glucuronide-conjugate of 3-methoxy-acetaminophen; D-glucose; D-gluconate; D-glucarate(2-); D-glucuronate; L-glutamine; Galantamine; Galantamine Glucuronide; L-glutamate; Glycine; Glycyl-L-asparagine; Glycyl-L-aspartate; glycine betaine; Glycerol; Glycerol 3-phosphate; glycolate; Gly-Cys; Glycyl-L-glutamine; Glycyl-L-glutamate; Glycylleucine.

Boundary reactions, extracellular space, both ways: Glycyl-L-methionine; Glycylphenylalanine; Glycylproline; Glycyl-L-tyrosine; Gemfibrozil; Gemfibrozil 1-O-Beta-Glucuronide; Gemfibrozil M1 (4-Ring Hydroxylated Metabolite); Gemfibrozil M2 (Benzyl Alcohol Metabolite); Gemfibrozil M3 (Benzoic Acid Metabolite); M3 Glucuronide; M2 Glucuronide; M1 Glucuronide; Guanosine; glucuronide-thiomethyl-acetaminophen conjugate; proton; Hydrogen; Water; Hexadecanoate (n-C16:0); hexanesulfonate; Hg2+; L-histidine; Hesperetin; Hesperetin 3,7-Diglucuronide; Hesperetin 3-O-Glucuronide (Aglycone Of Hesperidin); Hesperetin 3-O-Sulfate; Hesperetin 3-O-Glucuronide 7-Sulfate; Hesperetin 7-O-Glucuronide (Aglycone Of Hesperidin); Hesperetin 7-O-Sulfate; Hesperetin 7-O-Glucuronide 3-Sulfate; Hypoxanthine; ibuprofen-S; ibuprofen acyl glucuronide; L-Idonate; L-isoleucine; Indomethacin; Indomethacin Glucuronide; indole-3-acetate; Indole; Inosine; Indinavir; Indanyl Glucuronide M1; Isethionic acid; Isoniazid; Isosorbide 5-Mononitrate; Isosorbide 5-Mononitrate 2-Beta-D-Glucuronide; potassium; Ketoprofen (2-(3-Benzoylphenyl)Propionic Acid); Ketoprofen Glucuronide; D-lactate; L-lactate; Lactulose; Lactose; L-leucine; Losartan-E3174/ losartan-M6; Losartan; Losartan-N1-glucuronide; Losartan-M4 (glucuronide derivative); Losartan-N2-glucuronide / Losartan-M7; L-lysine; L-malate; Maltose; Maltohexaose; maltotriose; D-Mannose; D-Mannose 6-phosphate; mannotriose (beta-1,4); Midazolam; Midazolam Glucuronide; Midazolam-Glucuronide; Melibiose; methanol; D-Methionine; L-methionine; L-methionyl-L-alanine; L-methionine-R-sulfoxide; L-Methionine Sulfoxide; magnesium; Misonidazole; Misonidazole Glucuronide; Mn2+; D-Mannitol; 3-(n-Morpholino)Propanesulfonic Acid; Menaquinone 7; Menaquinone 8; Morphine; Morphine 3-Glucuronide; Morphine 6-Glucuronide; methanesulfonate; Metronidazole; Metronidazole Beta-D-Glucuronide; Sodium; Nicotinate; Nicotinamide; Nitrosochloramphenicol; Ammonium; NMN; Nitrite; Nitrate; Nisoldipine (M5); Nisoldipine (M5) Glucuronide; Norverapamil; Norverapamil Glucuronide; Nitrazepam, Benzalin, Neozepam; O2; octadecanoate (n-C18:0); O-Desmethylepigalantamine; O-Desmethylepigalantamine Glucuronide; O-Desmethylgalantamine; O-Desmethylgalantamine Glucuronide; Etravarine Monohydroxylated (M1, M2, M3); Etravarine Monohydroxylated Glucuronide (M7); P-Hydroxyphenobarbital; Phenobarbital O-Glucuronide; Ornithine; oxalate(2-); phenylacetate; Lead; p-Cresol; L-phenylalanine; Protoheme; p-hydroxyphenylpropionic acid; 3-(3-Hydroxyphenyl)Propionate Glucuronide; Phenacetin Glucuronide; hydrogenphosphate; Pimelate; (R)-Pantothenate; Propionate; Diphosphate; Phenylpropanoate; L-proline; Probenecid; Probenecid Acyl Beta-D-Glucuronide; Prontosil; Prontosil Glucuronide; Propranolol; Propranolol Glucuronide; Paroxetine Mi; Paroxetine Mii; Paroxetine Mii Glucuronide; Paroxetine Mi Glucuronide; Putrescine; pitavastatin; pitavastatin-glucuronide; pravastatin; pravastatin glucuronide; Pyridoxamine; Pyridoxal; Pyridoxine; R406; Lactam N-Glucuronide Of R406.

Boundary reactions, extracellular space, both ways: R529; Glucuronide R529; R788 (Fostamatinib); Regorafenib; regorafenib-N-ß-glucuronide; Repaglinide; Repaglinide Acyl-Beta-D-Glucuronide; D-ribose; Riboflavin; L-Rhamnose; SKF 104557 (N-Despropyl Ropinirole); SKF 104557 Carbamyl Glucuronide; SKF 96990; SKF 96990 Glucuronide; Hydroxy Ropinirole; SKF 89124 Glucuronide; rosuvastatin; rosuvastatin-glucuronide; Salicin; Sb-611855 (Intermediate Of M3); Sb_Y (Intermediate Of M4); D-glucitol; SCH 488128; SCH 57871; SCH 57871 Glucuronide; selenate; selenite; D-serine; L-serine; Nw 1689 (N-Dealkylated Safinamide); Nw 1689 Acyl Glucuronide; Sulfathiazole; Sulfathiazole Glucuronide; Siroheme; simvastatin-acyl-glucuronide; 2-Sulfamoylacetylphenol; 2-Sulfamoylacetylphenol Glucuronide; simvastatin dihydroxy acid form; SN-38; SN38 glucuronide; sulfate; Spermidine; Sulfinpyrazone; Sulfinpyrazone Glucuronide; Sulfinpyrazone Sulfone; Sulfinpyrazone Sulfone Glucuronide; Sitagliptin; Sitagliptin M3 (Ether Glucuronide Conjugate Of A Hydroxylated Derivative); Sitagliptin M4 (N-Carbomyl Glucuronide Conjugate); Stachyose; Succinate; Sucrose; sulfoacetate; D-Tagaturonate; N-(2-Methyl-3-Chlorophenyl)-Anthranilic Acid; Taurine; taurocholate; taurochenodeoxycholate; Taurodeoxycholic acid; Troglitazone; Troglitazone Glucuronide; 5,6,7,8-Tetrahydrofolate; Thiamin; L-threonine; thiomethyl-sulphoxide-conjugate-acetaminophen; Thymidine; Tolfenamic Acid; Tolfenamic Acid 1A; Tolfenamic Acid 1B; Tolfenamic Acid 1X; Tolfenamic Acid 2; Tolfenamic Acid 2A; Tolfenamic Acid 3; Tolfenamic Acid 4; N-(2-Hydroxymethyl-3-Chlorophenyl)-Anthranilic Acid; N-(2-Hydroxymethyl-3-Chloro-4-Hydroxyphenyl)-Anthranilic Acid; N-(2-Formyl-3-Chlorophenyl) Anthranilic Acid; N-(2-Methyl-3- Chloro-4-Hydroxyphenyl)-Anthranilic Acid; Tolfenamic Acid M4A; N-(2-Methyl-3-Chloro-5-Hydroxyphenyl)-Anthranilic Acid; Tolfenamic Acid M5A; Tolfenamic Acid M5B; N-(2-Carboxy-3-Chlorophenyl)-Anthranilic Acid; N-(2-Methyl-3-Chloro-4-Metoxyphenyl)-Anthranilic Acid; Telmisartan; Telmisartan Glucuronide; trimethylamine; thiomethyl-conjugate-acetaminophen; Trimethylamine N-oxide; Tolcapone; Tolcapone N-Acetyl Amino Metabolite; Tolcapone N-Acetyl Amino Glucuronide; Tolcapone Amine Derivative; Tolcapone Amine Glucuronide; Tolcapone 3-Beta-D-Glucuronide; Tempol 1-O-Glucuronide And 4-O-Glucoside; Tempol 4-O-Glucoside; Tempol 4-O-Glucuronide; Tempol Hydroxylamine; Trehalose; L-tryptophan; thiomethyl-sulphoxide-acetaminophen-glucuronide; thiosulfate(2-); tetradecanoate (n-C14:0); L-tyrosine; uracil; Uridine; L-valine; Xanthine; xanthosine; aldehydo-D-xylose; Zinc.